One subsystem of phaeogem Ectocarpus sp3 FEMALE, a genome-scale metabolic model of Ectocarpus: 7 reactions and 47 genes.

1. 2-Phospho-D-glycerate hydro-lyase
   2-phospho-D-glycerate ⇌ phosphoenolpyruvate + H2O  (cytosol)
   Genes: (Ecto_sp3_F_contig63_14337_1) or (Ecto_sp3_F_contig2238_6762_1) or (Ecto_sp3_F_contig26064_7842_1 and Ecto_sp3_F_contig2238_6762_1) or (Ecto_sp3_F_contig26064_7842_1)

2. ATP:pyruvate O2-phosphotransferase
   H+ + phosphoenolpyruvate + ADP → pyruvate + ATP  (cytosol)
   Genes: (Ecto_sp3_F_contig5605_13404_1) or (Ecto_sp3_F_contig3600_10079_1) or (Ecto_sp3_F_contig8230_16434_1) or (Ecto_sp3_F_contig43428_11367_1) or (Ecto_sp3_F_contig127_2129_1) or (Ecto_sp3_F_contig127_2130_1)

3. (R)-Lactate:NAD+ oxidoreductase
   (R)-lactate + NAD+ ⇌ pyruvate + NADH + H+  (cytosol)
   Genes: Ecto_sp3_F_contig1601_4114_1

4. D-Fructose 6-phosphate:D-glyceraldehyde-3-phosphate glycolaldehyde transferase
   D-erythrose 4-phosphate + D-xylulose 5-phosphate ⇌ β-D-fructofuranose 6-phosphate + D-glyceraldehyde 3-phosphate  (cytosol)
   Genes: (Ecto_sp3_F_contig1972_5811_1) or (Ecto_sp3_F_contig16885_4558_1) or (Ecto_sp3_F_contig9155_17316_1) or (Ecto_sp3_F_contig8032_16210_1) or (Ecto_sp3_F_contig55897_13373_1 and Ecto_sp3_F_contig10470_480_1 and Ecto_sp3_F_contig10470_481_1)

5. D-Glyceraldehyde-3-phosphate:NAD+ oxidoreductase(phosphorylating)
   D-glyceraldehyde 3-phosphate + phosphate + NAD+ ⇌ H+ + 3-phospho-D-glyceroyl phosphate + NADH  (cytosol)
   Genes: (Ecto_sp3_F_contig4250_11210_1) or (Ecto_sp3_F_contig4920_12357_1) or (Ecto_sp3_F_contig11181_1038_1) or (Ecto_sp3_F_contig4281_11258_1) or (Ecto_sp3_F_contig14084_3010_1) or (Ecto_sp3_F_contig12316_1853_1)

6. ATP:3-phospho-D-glycerate 1-phosphotransferase
   3-phospho-D-glycerate + ATP ⇌ 3-phospho-D-glyceroyl phosphate + ADP  (cytosol)
   Genes: (Ecto_sp3_F_contig2884_8557_1) or (Ecto_sp3_F_contig12802_2202_1) or (Ecto_sp3_F_contig188_5424_1) or (Ecto_sp3_F_contig3331_9552_1) or (Ecto_sp3_F_contig188_5423_1) or (Ecto_sp3_F_contig208_6220_1) or (Ecto_sp3_F_contig558_13356_1) or (Ecto_sp3_F_contig3611_10096_1) or (Ecto_sp3_F_contig191_5546_1) or (Ecto_sp3_F_contig32180_9326_1) or (Ecto_sp3_F_contig208_6220_1 and Ecto_sp3_F_contig2884_8557_1) or (Ecto_sp3_F_contig50887_12619_1) or (Ecto_sp3_F_contig50887_12619_1 and Ecto_sp3_F_contig191_5546_1 and Ecto_sp3_F_contig32180_9326_1 and Ecto_sp3_F_contig3331_9552_1 and Ecto_sp3_F_contig796_16134_1) or (Ecto_sp3_F_contig188_5424_1 and Ecto_sp3_F_contig188_5423_1) or (Ecto_sp3_F_contig796_16134_1 and Ecto_sp3_F_contig191_5546_1)

7. 2-Phospho-D-glycerate 2,3-phosphomutase
   2-phospho-D-glycerate ⇌ 3-phospho-D-glycerate  (cytosol)
   Genes: (Ecto_sp3_F_contig11868_1530_1 and Ecto_sp3_F_contig26335_7920_1) or (Ecto_sp3_F_contig3056_8967_1) or (Ecto_sp3_F_contig1089_807_1) or (Ecto_sp3_F_contig15105_3594_1) or (Ecto_sp3_F_contig7490_15635_1) or (Ecto_sp3_F_contig2849_8468_1) or (Ecto_sp3_F_contig2865_8508_1) or (Ecto_sp3_F_contig15325_3717_1) or (Ecto_sp3_F_contig1223_1794_1) or (Ecto_sp3_F_contig2849_8467_1) or (Ecto_sp3_F_contig6994_15080_1)

Subsystem: superpathway of glucose and xylose degradation